model_pulcherrima_curado_C4a_todas (saranicolesousa/S4WC): Sulfur metabolism
Organism: an organism or community that the file does not name
3 reactions and 3 genes.
The model file names no subsystems; reactions are grouped by the subsystem or pathway that their identifiers have in BiGG, VMH, KEGG or MetaCyc, so a group may be only a fragment of its pathway.

1. adenosine 3'.5'-bisphosphate.sulfite:oxidized-thioredoxin oxidoreductase (3'-phosphoadenosine-5'-phosphosulfate -forming) (1.8.4.8) (UF00814_C)
   3'-phosphonato-5'-adenylyl sulfate(4-) + reduced thioredoxin → adenosine 3',5'-bismonophosphate(4-) + sulfite + oxidized thioredoxin + 2 H+  (cytosol)
   Genes: QBM87013.1

2. hydrogen-sulfide:NADP+ oxidoreductase (1.8.1.2) (UF00809_C)
   5 H+ + 3 NADPH(4-) + sulfite → 3 H2O + hydrogen sulfide + 3 NADP(3-)  (cytosol)
   Genes: QBM89340.1

3. 3'-phospho-5'-adenylyl sulfate 3'-phosphohydrolase (3.1.3.7) (UF01666_C)
   H2O + 3'-phosphonato-5'-adenylyl sulfate(4-) → 5'-adenylyl sulfate(2-) + phosphate  (cytosol)
   Genes: QBM89062.1